One subsystem of model (cdalldorf/coralme), a genome-scale metabolic model of an organism or community that the file does not name: 3 reactions and 4 genes.
The model file names no subsystems; reactions are grouped by the subsystem or pathway that their identifiers have in BiGG, VMH, KEGG or MetaCyc, so a group may be only a fragment of its pathway.

reaction | equation | compartment | EC | gene rule | PMID
Acetyl-CoA synthase (propionate) | ATP + CoA + Propionate (n-C3:0) => AMP + Propanoyl-CoA + Diphosphate | cytosol | 6.2.1.17 | G_PA14_18150 [I9X27_07095] | -
(S)-Methylmalonate semialdehyde:NAD+ oxidoreductase (CoA-propanoylating) | CoA + (S)-Methylmalonate semialdehyde + NAD+ => CO2 + NADH + Propanoyl-CoA | cytosol | 1.2.1.27, 1.2.1.18 | G_PA14_01600 [I9X27_00675] or G_PA14_54620 [I9X27_22620] | -
1-Aminocyclopropane-1-carboxylate endolyase (deaminating) | 1-Aminocyclopropane-1-carboxylate + H2O => 2-Oxobutanoate + Ammonium | cytosol | 3.5.99.7 | G_PA14_24190 [I9X27_09555] | -

Genes: G_PA14_18150, G_PA14_01600, G_PA14_54620, G_PA14_24190

Subsystem: Propanoate metabolism